Cardiolipin Biosynthesis CL(i-13:0/i-17:0/23:0/i-24:0) (SMP0521649)

Organism: Mus musculus
Category: Metabolite Pathway / Metabolic

Description
Cardiolipin (CL) is an important component of the inner mitochondrial membrane where it constitutes about 20% of the total lipid composition. It is essential for the optimal function of numerous enzymes that are involved in mitochondrial energy metabolism (Wikipedia). Cardiolipin biosynthesis occurs mainly in the mitochondria, but there also exists an alternative synthesis route for CDP-diacylglycerol that takes place in the endoplasmic reticulum. This second route may supplement this pathway. All membrane-localized enzymes are coloured dark green in the image. First, dihydroxyacetone phosphate (or glycerone phosphate) from glycolysis is used by the cytosolic enzyme glycerol-3-phosphate dehydrogenase [NAD(+)] to synthesize sn-glycerol 3-phosphate. Second, the mitochondrial outer membrane enzyme glycerol-3-phosphate acyltransferase esterifies an acyl-group to the sn-1 position of sn-glycerol 3-phosphate to form 1-acyl-sn-glycerol 3-phosphate (lysophosphatidic acid or LPA). Third, the enzyme 1-acyl-sn-glycerol-3-phosphate acyltransferase converts LPA into phosphatidic acid (PA or 1,2-diacyl-sn-glycerol 3-phosphate) by esterifying an acyl-group to the sn-2 position of the glycerol backbone. PA is then transferred to the inner mitochondrial membrane to continue cardiolipin synthesis. Fourth, magnesium-dependent phosphatidate cytidylyltransferase catalyzes the conversion of PA into CDP-diacylglycerol. Fifth, CDP-diacylglycerol--glycerol-3-phosphate 3-phosphatidyltransferase synthesizes phosphatidylglycerophosphate (PGP). Sixth, phosphatidylglycerophosphatase and protein-tyrosine phosphatase dephosphorylates PGP to form phosphatidylglycerol (PG). Last, cardiolipin synthase catalyzes the synthesis of cardiolipin by transferring a phosphatidyl group from a second CDP-diacylglycerol to PG. It requires a divalent metal cation cofactor.

References
PMID 3027100, PMID 3755721, PMID 3015943, PMID 1721057, PMID 16682971, PMID 16141072